One subsystem of AGORA2 Streptococcus pneumoniae JJA, a genome-scale metabolic model of Streptococcus pneumoniae JJA, version 2.01: 11 reactions and 12 genes.

- D-Erythrose 4-phosphate + Water + Phosphoenolpyruvate -> 2-Dehydro-3-deoxy-D-arabino-heptonate 7-phosphate + hydrogenphosphate in the cytosol. 3-deoxy-D-arabino-heptulosonate 7-phosphate synthetase (EC 4.1.2.15), encoded by unknown gene and (SPJ_RS07915 or SPJ_RS07910) and unknown gene.
- 2-Dehydro-3-deoxy-D-arabino-heptonate 7-phosphate -> 3-Dehydroquinate + hydrogenphosphate in the cytosol. 3-dehydroquinate synthase (EC 4.2.3.4), encoded by SPJ_RS06335.
- 3-Dehydroquinate -> 3-Dehydroshikimate + Water in the cytosol. 3-dehydroquinate dehydratase, irreversible (EC 4.2.1.10), encoded by SPJ_RS06345.
- 3-Dehydroshikimate + proton + Nicotinamide adenine dinucleotide phosphate - reduced <-> Nicotinamide adenine dinucleotide phosphate + Shikimate in the cytosol. shikimate dehydrogenase (EC 1.1.1.25), encoded by SPJ_RS06340.
- ATP + Shikimate -> ADP + proton + Shikimate 5-phosphate in the cytosol. shikimate kinase (EC 2.7.1.71), encoded by 488222.3.1335_1.peg.
- Phosphoenolpyruvate + Shikimate 5-phosphate <-> 5-O-(1-Carboxyvinyl)-3-phosphoshikimate + hydrogenphosphate in the cytosol. 3-phosphoshikimate 1-carboxyvinyltransferase (EC 2.5.1.19), encoded by 488222.3.1336_6.peg.
- 5-O-(1-Carboxyvinyl)-3-phosphoshikimate -> chorismate + hydrogenphosphate in the cytosol. chorismate synthase (EC 4.2.3.5), encoded by 488222.3.1339_9.peg.
- chorismate -> Prephenate in the cytosol. chorismate mutase (EC 5.4.99.5), encoded by 488222.3.1269_10.peg.
- L-Arogenate + Oxaloacetate <-> L-aspartate + Prephenate in the cytosol. L-arogenate:2-oxoglutarate aminotransferase (EC 2.6.1.57), encoded by 488222.3.1517_21.peg or 488222.3.53_18.peg.
- proton + Prephenate -> Carbon dioxide + Water + keto-phenylpyruvate in the cytosol. prephenate dehydratase (EC 4.2.1.51), encoded by 488222.3.1334_13.peg.
- 2-Oxoglutarate + L-phenylalanine <-> L-glutamate + keto-phenylpyruvate in the cytosol. Phenylalanine Transaminase (EC 2.6.1.1, 2.6.1.42, 2.6.1.5, 2.6.1.57, 2.6.1.58, 2.6.1.9), encoded by 488222.3.1517_21.peg or 488222.3.53_18.peg.

Subsystem: Phenylalanine metabolism